Threonine and Lysine Metabolism in an organism or community that the file does not name
Subsystem of SRR9222049.asm1 (Gibbons-Lab/2021_microbiome_course_data), a genome-scale metabolic model of an organism or community that the file does not name. It holds 16 reactions and 16 genes.
The model file names no subsystems; reactions are grouped by the subsystem or pathway that their identifiers have in BiGG, VMH, KEGG or MetaCyc, so a group may be only a fragment of its pathway.

1. Aminopropanol dehydrogenase reversible, EC 1.1.1.75, 2.3.1.37
   Aminoacetone + H+ + NADH <=> 1-Aminopropan-2-ol + NAD+  (cytosol)
   Genes: k141_45_165
   Rhea 16517, 16518; KEGG R03759; MetaNetX MNXR95894

2. Aspartate kinase, EC 2.7.2.4
   L-Aspartate + ATP <=> 4-Phospho-L-aspartate + ADP  (cytosol)
   Genes: k141_28_97 or k141_3_1 or k141_8_1
   Rhea 23776, 23777; KEGG R00480; MetaNetX MNXR96085

3. Aspartate-semialdehyde dehydrogenase, EC 1.2.1.11
   L-Aspartate 4-semialdehyde + NADP+ + Phosphate <=> 4-Phospho-L-aspartate + H+ + NADPH  (cytosol)
   Genes: k141_49_123
   Rhea 24284, 24285; KEGG R02291; MetaNetX MNXR96039

4. L-allo-threonine dehydrogenase, EC 1.1.1.381
   L-Allo-threonine + NADP+ <=> L-2-Amino-3-oxobutanoate + H+ + NADPH  (cytosol)
   Genes: k141_16_41
   Rhea 30055, 30056; KEGG R10851; MetaNetX MNXR96121

5. Homoserine dehydrogenase (NADPH), EC 1.1.1.3
   L-Homoserine + NADP+ <=> L-Aspartate 4-semialdehyde + H+ + NADPH  (cytosol)
   Genes: k141_28_97 or k141_8_1
   Rhea 15761, 15762; KEGG R01775; MetaNetX MNXR100734

6. Dihydrodipicolinate synthase
   L-Aspartate 4-semialdehyde + Pyruvate => 2,3-Dihydrodipicolinate + 2 H2O + H+  (cytosol)
   Genes: k141_49_122
   Rhea 14845, 14846; MetaNetX MNXR125801

7. Dihydrodipicolinate reductase (NADPH), EC 1.3.1.26
   2,3-Dihydrodipicolinate + H+ + NADPH => NADP+ + 2,3,4,5-Tetrahydrodipicolinate  (cytosol)
   Genes: k141_13_18
   MetaNetX MNXR134418

8. Tetrahydrodipicolinate succinylase, EC 2.3.1.117
   H2O + Succinyl-CoA + 2,3,4,5-Tetrahydrodipicolinate => CoA + N-Succinyl-2-L-amino-6-oxoheptanedioate  (cytosol)
   Genes: k141_20_22
   Rhea 17325, 17326; KEGG R04365; MetaNetX MNXR104806

9. Succinyldiaminopimelate transaminase, EC 2.6.1.17
   2-Oxoglutarate + N-Succinyl-LL-2,6-diaminoheptanedioate <=> L-Glutamate + N-Succinyl-2-L-amino-6-oxoheptanedioate  (cytosol)
   Genes: k141_28_176 or k141_38_9
   Rhea 11960, 11961; KEGG R04475; MetaNetX MNXR104301

10. Homoserine kinase, EC 2.7.1.39
   ATP + L-Homoserine => ADP + H+ + O-Phospho-L-homoserine  (cytosol)
   Genes: k141_28_98
   Rhea 13985, 13986; KEGG R01771; MetaNetX MNXR100737

11. Threonine synthase, EC 4.2.3.1
   H2O + O-Phospho-L-homoserine => Phosphate + L-Threonine  (cytosol)
   Genes: k141_12_46
   Rhea 10840, 10841; KEGG R01466; MetaNetX MNXR104846

12. Threonine aldolase, EC 4.1.2.48, 4.1.2.5
   L-Threonine => Acetaldehyde + Glycine  (cytosol)
   Genes: k141_49_86
   Rhea 19625, 19626; KEGG R00751; MetaNetX MNXR104833

13. Succinyl-diaminopimelate desuccinylase, EC 3.5.1.18
   H2O + N-Succinyl-LL-2,6-diaminoheptanedioate => LL-2,6-Diaminoheptanedioate + Succinate  (cytosol)
   Genes: k141_28_146
   Rhea 22608, 22609; KEGG R02734; MetaNetX MNXR104300

14. Diaminopimelate epimerase, EC 5.1.1.7
   LL-2,6-Diaminoheptanedioate <=> Meso-2,6-Diaminoheptanedioate  (cytosol)
   Rhea 15393, 15394; KEGG R02735; MetaNetX MNXR97143

15. Diaminopimelate decarboxylase, EC 4.1.1.20
   Meso-2,6-Diaminoheptanedioate + H+ => CO2 + L-Lysine  (cytosol)
   Genes: k141_25_43
   Rhea 15101, 15102; KEGG R00451; MetaNetX MNXR97141

16. L-allo-Threonine Aldolase
   L-Allo-threonine => Acetaldehyde + Glycine  (cytosol)
   Genes: k141_49_86